Two-component system - Campylobacter lari RM16701
KEGG pathway clr02020
Organism: Campylobacter lari RM16701 (Prokaryotes > Bacteria > Campylobacterota > Campylobacter)
Projected from a reference pathway through KEGG orthologs, so not all of it need apply to this organism.
Class: Environmental Information Processing > Signal transduction

Interactions and regulation (reference wiring, genes placed by orthology)
UPTC16701_0135 [ciaR] induces expression of UPTC16701_0135 [ciaR].
The complex of cheA + UPTC16701_0097 [mcp] group (UPTC16701_0097 [mcp], UPTC16701_0150 [mcp], UPTC16701_0405 [mcp], UPTC16701_0430 [mcp], UPTC16701_0541 [mcp], UPTC16701_1098 [mcp], UPTC16701_1183 [mcp], UPTC16701_1301 [mcp], UPTC16701_1361 [mcp], UPTC16701_1466 [mcp], UPTC16701_1514 [mcp], UPTC16701_1515 [mcp]) + cheW activates cheY, cheB' and cheV by phosphorylation.
cheB' inhibits UPTC16701_0097 [mcp] group by demethylation.
cheR activates UPTC16701_0097 [mcp] group by methylation.

Genes
htrA (UPTC16701_0793): periplasmic heat shock serine protease HtrA, Do family [K04771; EC 3.4.21.107]
flaA (UPTC16701_0170): flagellin [K02406]
flaB (UPTC16701_0171): flagellin [K02406]
flaC (UPTC16701_0567): flagellar secreted protein [K02406]
fliA (UPTC16701_0243): RNA polymerase sigma28 factor [K02405]
motA (UPTC16701_1310): flagellar motor protein [K02556]
dnaA (UPTC16701_0001): chromosomal replication initiator protein [K02313]
UPTC16701_0135: two-component system response regulator [K14983]
dcuB (UPTC16701_0561): anaerobic C4-dicarboxylate transporter [K07792]
csrA (UPTC16701_1027): carbon storage regulator [K03563]
UPTC16701_0422: hypothetical protein, possible uridylyltransferase GlnD [K00990; EC 2.7.7.59]
glnA (UPTC16701_0975): glutamine synthetase [K01915; EC 6.3.1.2]
dctA (UPTC16701_1149): C4-dicarboxylate transport protein [K11103]
rpoN (UPTC16701_0764): RNA polymerase sigma54 factor [K03092]
hydC (UPTC16701_0728): [NiFe] hydrogenase, cytochrome b subunit [K03620]
cheR (UPTC16701_0695): MCP protein methyltransferase [K00575; EC 2.1.1.80]
UPTC16701_0097: MCP-domain signal transduction protein [K03406]
UPTC16701_0150: MCP-domain signal transduction protein [K03406]
UPTC16701_0405: Cache sensor-containing MCP-domain signal transduction protein [K03406]
UPTC16701_0430: Cache sensor-containing MCP-domain signal transduction protein [K03406]
UPTC16701_0541: MCP-domain signal transduction protein (DUF3365 domain) [K03406]
UPTC16701_1098: Cache sensor-containing MCP-domain signal transduction protein [K03406]
UPTC16701_1183: PAS sensor-containing MCP-domain signal transduction protein [K03406]
UPTC16701_1301: Cache sensor-containing MCP-domain signal transduction protein [K03406]
UPTC16701_1361: Cache sensor-containing MCP-domain signal transduction protein [K03406]
UPTC16701_1466: MCP-domain signal transduction protein [K03406]
UPTC16701_1514: Cache sensor-containing MCP-domain signal transduction protein [K03406]
UPTC16701_1515: Cache sensor-containing MCP-domain signal transduction protein [K03406]
cheW (UPTC16701_1335): purine-binding chemotaxis protein CheW [K03408]
cheA (UPTC16701_1336): chemotaxis sensory histidine kinase [K03407; EC 2.7.13.3]
cheY (UPTC16701_1242): chemotaxis regulatory protein [K03413]
cheB' (UPTC16701_0694): MCP protein-glutamate methylesterase [K03412; EC 3.1.1.61, 3.5.1.44]
cheV (UPTC16701_1337): chemotaxis signal transduction protein CheV [K03415]
petA (UPTC16701_1069): ubiquinol cytochrome c oxidoreductase PetABC, 2Fe-2S subunit [K00411; EC 7.1.1.8]
petB (UPTC16701_1068): ubiquinol cytochrome c oxidoreductase PetABC, cytochrome b subunit [K00412]
petC (UPTC16701_1067): ubiquinol cytochrome c oxidoreductase PetABC, membrane-bound cytochrome c subunit [K00413]
cccA (UPTC16701_0472): periplasmic monoheme cytochrome c553 [K08738]
ccoN (UPTC16701_0369): cytochrome c oxidase CcoNOPQ, cbb3-type, subunit I [K00404; EC 7.1.1.9]
ccoO (UPTC16701_0370): cytochrome c oxidase CcoNOPQ, cbb3-type, membrane-bound monoheme cytochrome c subunit II [K00405]
ccoQ (UPTC16701_0371): cytochrome c oxidase CcoNOPQ, cbb3-type, subunit IV [K00407]
ccoP (UPTC16701_0372): cytochrome c oxidase CcoNOPQ, cbb3-type, membrane-bound monoheme cytochrome c subunit III [K00406]
UPTC16701_0954: type I secretion system, outer membrane protein, TolC family [K12340]
UPTC16701_1097: low molecular weight protein-tyrosine-phosphatase [K25307; EC 3.1.3.48]
